Organism: Streptococcus pneumoniae P1031
Category: Metabolite Pathway / Metabolic
Propagated by homology from SMP0002086

Summary
Guanosine can be converted into guanine through a phosphate driven guanosine phosphorylase resulting in the release of an alpha-D-ribose 1 phosphate and a guanine. This compound in turn reacts with a PRPP through a guanine phosphoribosyltransferase resulting in the release of a pyrophosphate and a GMP. Guanosine can also react with and ATP driven guanosine kinase resulting in the release of an ADP, s hydrogen ion and a GMP

Pathway: Guanine and Guanosine Salvage (SMP0645937)